# Cardiolipin Biosynthesis CL(18:4(6Z,9Z,12Z,15Z)/14:0/18:2(9Z,12Z)/14:0) (SMP0218921)

Organism: Homo sapiens
Category: Metabolite Pathway / Metabolic

## Description
Cardiolipin (CL) is an important component of the inner mitochondrial membrane where it constitutes about 20% of the total lipid composition. It is essential for the optimal function of numerous enzymes that are involved in mitochondrial energy metabolism (Wikipedia). Cardiolipin biosynthesis occurs mainly in the mitochondria, but there also exists an alternative synthesis route for CDP-diacylglycerol that takes place in the endoplasmic reticulum. This second route may supplement this pathway. All membrane-localized enzymes are coloured dark green in the image. First, dihydroxyacetone phosphate (or glycerone phosphate) from glycolysis is used by the cytosolic enzyme glycerol-3-phosphate dehydrogenase [NAD(+)] to synthesize sn-glycerol 3-phosphate. Second, the mitochondrial outer membrane enzyme glycerol-3-phosphate acyltransferase esterifies an acyl-group to the sn-1 position of sn-glycerol 3-phosphate to form 1-acyl-sn-glycerol 3-phosphate (lysophosphatidic acid or LPA). Third, the enzyme 1-acyl-sn-glycerol-3-phosphate acyltransferase converts LPA into phosphatidic acid (PA or 1,2-diacyl-sn-glycerol 3-phosphate) by esterifying an acyl-group to the sn-2 position of the glycerol backbone. PA is then transferred to the inner mitochondrial membrane to continue cardiolipin synthesis. Fourth, magnesium-dependent phosphatidate cytidylyltransferase catalyzes the conversion of PA into CDP-diacylglycerol. Fifth, CDP-diacylglycerol--glycerol-3-phosphate 3-phosphatidyltransferase synthesizes phosphatidylglycerophosphate (PGP). Sixth, phosphatidylglycerophosphatase and protein-tyrosine phosphatase dephosphorylates PGP to form phosphatidylglycerol (PG). Last, cardiolipin synthase catalyzes the synthesis of cardiolipin by transferring a phosphatidyl group from a second CDP-diacylglycerol to PG. It requires a divalent metal cation cofactor.

## References
PMID 16678169, PMID 21173190, PMID 22409430, PMID 16460752, PMID 24549054, PMID 7772607, PMID 14702039, PMID 17974005